avenanthramide biosynthesis in an organism or community that the file does not name
Subsystem of B_wexlerae (DriesClose/Validation-PaRMMoSaHN), a genome-scale metabolic model of an organism or community that the file does not name. It holds 3 reactions and 2 genes.

1. S-Adenosyl-L-methionine:caffeoyl-CoA 3-O-methyltransferase, EC 2.1.1.104
   S-Adenosyl-L-methionine + Caffeoyl-CoA <=> H+ + S-Adenosyl-homocysteine + Feruloyl-CoA  (cytosol)
   Genes: KMAKEL_15110
   KEGG R01942; MetaNetX MNXR107243

2. S-adenosyl-L-methionine:caffeoyl-CoA 3-O-methyltransferase, EC 2.1.1.104
   S-Adenosyl-L-methionine + 5-Hydroxyferuloyl-CoA <=> 2 H+ + S-Adenosyl-homocysteine + Sinapoyl-CoA  (cytosol)
   Genes: KMAKEL_15110
   KEGG R06578; MetaNetX MNXR110365

3. Ferulate:CoA ligase (AMP-forming), EC 6.2.1.34
   ATP + CoA + Ferulate => PPi + H+ + AMP + Feruloyl-CoA  (cytosol)
   Genes: KMAKEL_13825
   KEGG R02194; MetaNetX MNXR99582

Genes: KMAKEL_15110, KMAKEL_13825